One subsystem of EMBL GEMs Streptococcus anginosus C238, a genome-scale metabolic model of Streptococcus anginosus C238: 6 reactions and 3 genes.
The model file names no subsystems; reactions are grouped by the subsystem or pathway that their identifiers have in BiGG, VMH, KEGG or MetaCyc, so a group may be only a fragment of its pathway.

reaction | equation | compartment | EC | gene rule | PMID
Mevalonate kinase  atp | ATP + R Mevalonate -> ADP + H+ + R 5 Phosphomevalonate | cytosol | 2.7.1.36 | WP_003034101.1 | -
Phosphomevalonate kinase | ATP + R 5 Phosphomevalonate -> ADP + R 5 Diphosphomevalonate | cytosol | 2.7.4.2 | WP_020999437.1 | -
Diphosphomevalonate decarboxylase | ATP + R 5 Diphosphomevalonate -> ADP + CO2 + Isopentenyl diphosphate + Phosphate | cytosol | 4.1.1.33 | WP_003034071.1 | -
Mevalonate kinase  ctp | CTP + R Mevalonate -> CDP + H+ + R 5 Phosphomevalonate | cytosol | 2.7.1.36 | WP_003034101.1 | -
Mevalonate kinase  gtp | GTP + R Mevalonate -> GDP + H+ + R 5 Phosphomevalonate | cytosol | 2.7.1.36 | WP_003034101.1 | -
Mevalonate kinase  utp | UTP + R Mevalonate -> H+ + UDP + R 5 Phosphomevalonate | cytosol | 2.7.1.36 | WP_003034101.1 | -

Genes: WP_003034071.1, WP_003034101.1, WP_020999437.1

Subsystem: Sterol Biosynthesis